Glutathione metabolism in Anaerotruncus sp. G3(2012)
Subsystem of Anaerotruncus_sp__G3(2012)_SEED_model (LuisSoares/MMinte), a genome-scale metabolic model of Anaerotruncus sp. G3(2012). It holds 4 reactions and 8 genes.
The model file names no subsystems; reactions are grouped by the subsystem or pathway that their identifiers have in BiGG, VMH, KEGG or MetaCyc, so a group may be only a fragment of its pathway.

1. gamma-L-Glutamyl-L-cysteinyl-glycine:spermidine amidase, EC 3.5.1.-, 3.5.1.78
   H2O + Glutathionylspermidine <-> GSH + Spermidine  (cytosol_0)
   Genes: RefSeq.1235835.3.ASTA01000014.CDS.16011.17615.fwd or fig|1235835.3.peg.520

2. glutathione gamma glutamylaminopeptidase, EC 2.3.2.2, 3.4.19.13
   H2O + GSH <-> L-Glutamate + Cys-Gly  (cytosol_0)
   Genes: fig|1235835.3.peg.1978

3. L cysteinylglycine dipeptidase, EC 3.4.11.1, 3.4.11.2, 3.4.11.23
   H2O + Cys-Gly <-> Glycine + L-Cysteine  (cytosol_0)
   Genes: fig|1235835.3.peg.3144 or fig|1235835.3.peg.751

4. Thiosulfate:thiol sulfurtransferase, EC 2.8.1.3
   2 GSH + H2S2O3 <-> H+ + Sulfite + Oxidized glutathione + H2S  (cytosol_0)
   Genes: fig|1235835.3.peg.2521 or fig|1235835.3.peg.787 or RefSeq.1235835.3.ASTA01000016.CDS.131539.132699.fwd

Genes: RefSeq.1235835.3.ASTA01000014.CDS.16011.17615.fwd, fig|1235835.3.peg.520, fig|1235835.3.peg.3144, fig|1235835.3.peg.751, fig|1235835.3.peg.1978, fig|1235835.3.peg.2521, fig|1235835.3.peg.787, RefSeq.1235835.3.ASTA01000016.CDS.131539.132699.fwd